# Cardiolipin Biosynthesis CL(8:0/11:0/i-13:0/a-21:0) (SMP0670945)

Organism: Rattus norvegicus
Category: Metabolite Pathway / Metabolic
Propagated by homology from SMP0228636

## Description
Cardiolipin (CL) is an important component of the inner mitochondrial membrane where it constitutes about 20% of the total lipid composition. It is essential for the optimal function of numerous enzymes that are involved in mitochondrial energy metabolism (Wikipedia). Cardiolipin biosynthesis occurs mainly in the mitochondria, but there also exists an alternative synthesis route for CDP-diacylglycerol that takes place in the endoplasmic reticulum. This second route may supplement this pathway. All membrane-localized enzymes are coloured dark green in the image. First, dihydroxyacetone phosphate (or glycerone phosphate) from glycolysis is used by the cytosolic enzyme glycerol-3-phosphate dehydrogenase [NAD(+)] to synthesize sn-glycerol 3-phosphate. Second, the mitochondrial outer membrane enzyme glycerol-3-phosphate acyltransferase esterifies an acyl-group to the sn-1 position of sn-glycerol 3-phosphate to form 1-acyl-sn-glycerol 3-phosphate (lysophosphatidic acid or LPA). Third, the enzyme 1-acyl-sn-glycerol-3-phosphate acyltransferase converts LPA into phosphatidic acid (PA or 1,2-diacyl-sn-glycerol 3-phosphate) by esterifying an acyl-group to the sn-2 position of the glycerol backbone. PA is then transferred to the inner mitochondrial membrane to continue cardiolipin synthesis. Fourth, magnesium-dependent phosphatidate cytidylyltransferase catalyzes the conversion of PA into CDP-diacylglycerol. Fifth, CDP-diacylglycerol--glycerol-3-phosphate 3-phosphatidyltransferase synthesizes phosphatidylglycerophosphate (PGP). Sixth, phosphatidylglycerophosphatase and protein-tyrosine phosphatase dephosphorylates PGP to form phosphatidylglycerol (PG). Last, cardiolipin synthase catalyzes the synthesis of cardiolipin by transferring a phosphatidyl group from a second CDP-diacylglycerol to PG. It requires a divalent metal cation cofactor.

## References
PMID 15057822, PMID 22673903, PMID 15489334, PMID 15632090